# Cardiolipin Biosynthesis CL(10:0/16:0/20:1(13Z)/22:0) (SMP0004500, PW005298)

Organism: Saccharomyces cerevisiae
Category: Metabolite Pathway / Metabolic

## Reactions and transport
1. Hydrogen Ion + Glycerone phosphate + NADPH => NADP + Glycerol 3-phosphate
2. (2E)-Hexadecenoyl-CoA + Glycerol 3-phosphate => Coenzyme A + 1-palmitoylglycerol 3-phosphate; catalysed by Glycerol-3-phosphate O-acyltransferase (GPT2, SCT1)
3. Palmityl-CoA + 1-palmitoylglycerol 3-phosphate => Coenzyme A + PA(10:0/16:0); catalysed by oleoyl-CoA: lysophosphatidate acyltransferase (LOA1, ALE1, TGL4, SLC1, TGL5)
4. Transport: PA(10:0/16:0) [Mitochondrial Outer Membrane] => PA(10:0/16:0) [Inner Membrane]; transporter: Ups1/Mdm35p heterodimer (UPS1, MDM35)
5. Transport: PA(10:0/16:0) [Endoplasmic Reticulum] => PA(10:0/16:0) [Mitochondrial Outer Membrane]; transporter: ERMES COMPLEX (MMM1, MDM12, MDM10, MDM34)
6. PA(10:0/16:0) + Cytidine triphosphate + Hydrogen Ion => CDP-DG(10:0/16:0) + Pyrophosphate; catalysed by Phosphatidate cytidylyltransferase (CDS1, TAM41); EC 2.7.7.41
7. CDP-DG(10:0/16:0) + Glycerol 3-phosphate => Cytidine monophosphate + PGP(16:0/16:0) + Hydrogen Ion; catalysed by CDP-diacylglycerol--glycerol-3-phosphate 3-phosphatidyltransferase (PGS1); EC 2.7.8.5
8. Water + PGP(16:0/16:0) => PG(16:0/16:0) + Phosphate; catalysed by Phosphatidylglycerophosphatase GEP4, mitochondrial (GEP4); EC 3.1.3.27
9. PG(16:0/16:0) + CDP-DG(20:1(13Z)/22:0) => Cytidine monophosphate + Hydrogen Ion + CL(10:0/16:0/20:1(13Z)/22:0); catalysed by Cardiolipin synthase (CMP-forming) (CRD1); EC 2.7.8.41
10. CL(10:0/16:0/20:1(13Z)/22:0) => CL(10:0/16:0/20:1(13Z)/22:0) (the change is not specified)
11. CL(10:0/16:0/20:1(13Z)/22:0) => 1-MLCL(0:0/10:0/16:0/20:1(13Z)); catalysed by lipase Cldp1 (CENPK1137D_3078)
12. 1-MLCL(0:0/10:0/16:0/20:1(13Z)) => 2-MLCL(16:0/16:0/16:0/0:0)
13. 2-MLCL(16:0/16:0/16:0/0:0) => 2-MLCL(16:0/16:0/16:0/0:0) (the change is not specified)
14. 2-MLCL(16:0/16:0/16:0/0:0) => CL(10:0/16:0/20:1(13Z)/22:0); catalysed by transacylase Taz1p (CENPK1137D_1833)

## Proteins
Glycerol-3-phosphate O-acyltransferase 2 (GPT2, P36148); Glycerol-3-phosphate O-acyltransferase 1 (SCT1, P32784); acyl-CoA:lyso-phospholipid acyltransferase (ALE1, Q08548); Probable 1-acyl-sn-glycerol-3-phosphate acyltransferase (SLC1, P33333); Lipase 4 (TGL4, P36165); Lysophosphatidic acid:oleoyl-CoA acyltransferase 1 (LOA1, Q06508); Lipase 5 (TGL5, Q12043); CDP-diacylglycerol--glycerol-3-phosphate 3-phosphatidyltransferase (PGS1, P25578); Phosphatidate cytidylyltransferase, mitochondrial (TAM41, P53230); Phosphatidylglycerophosphatase GEP4, mitochondrial (GEP4, P38812); Protein UPS1, mitochondrial (UPS1, Q05776); Mitochondrial distribution and morphology protein 34 (MDM34, P53083); Phosphatidate cytidylyltransferase (CDS1, P38221); Mitochondrial distribution and morphology protein 35 (MDM35, O60200); Maintenance of mitochondrial morphology protein 1 (MMM1, P41800); Mitochondrial distribution and morphology protein 10 (MDM10, P18409); Mitochondrial distribution and morphology protein 12 (MDM12, Q92328); Cardiolipin synthase (CMP-forming) (CRD1, Q07560); lipase Cldp1 (CENPK1137D_3078, N1P9W4); transacylase Taz1p (CENPK1137D_1833, N1NWI7)

## Metabolites
(2E)-Hexadecenoyl-CoA; 1-MLCL(0:0/10:0/16:0/20:1(13Z)); 1-palmitoylglycerol 3-phosphate; 2-MLCL(16:0/16:0/16:0/0:0); CDP-DG(10:0/16:0); CDP-DG(20:1(13Z)/22:0); CL(10:0/16:0/20:1(13Z)/22:0); Coenzyme A; Cytidine monophosphate; Cytidine triphosphate; Glycerol 3-phosphate; Glycerone phosphate; Hydrogen Ion; NADP; NADPH; PA(10:0/16:0); PG(16:0/16:0); PGP(16:0/16:0); Palmityl-CoA; Phosphate; Pyrophosphate; Water

## Description
The biosynthesis of cardiolipin (CL) begins in the endoplasmic reticulum. Glycerone phosphate interacts with an NADPH resulting in the release of NADP and glycerol 3-phosphate. Glycerol 3-phosphate reacts with glycerol-3-phosphate O-acyltransferase resulting in the release of 1-acyl-sn-glycerol 3-phosphate (lysophosphatidic acid or LysoPA). The resulting compound reacts with an acyl-CoA via lysophosphatidate acyltransferase, resulting in the release of a phosphatidic acid (PA or 1,2-diacyl-sn-glycerol 3-phosphate). Phosphatidic acid is transported to the mitochondrial outer membrane. Once in, it gets transported into the mitochondrial inner membrane. The phosphatidic acid reacts with cytidine triphosphate through a phosphatidate cytidyltransferase resulting in the release of a CDP-diacylglycerol (CDP-DG). The resulting compound reacts with a glycerol 3-phosphate through a CDP-diacylglycerol-glycerol-3-phosphate 3-phosphatidyltransferase resulting in the release of cytidine monophosphate and phosphatidylglycerophosphate (PGP). PGP reacts with phosphatidylglycerophosphatase GEP4 resulting in the release of phosphatidylglycerol (PG). PG reacts with a CDP-DG through a cardiolipin synthase resulting in the release of CL and cytidine monophosphate. Cardiolipin remodelling begins with the removal of an acyl chain to form 1-monolysocardiolipin (1-MLCL) via the lipase Cld1p. This is followed by the enzyme Taz1p transferring an acyl chain from a phospholipid (e.g. phosphatidylcholine) to reform cardiolipin.

## References
PMID 8196651, PMID 7961476, PMID 15210723, PMID 7476212, PMID 8789261, PMID 9169874, PMID 11544256, PMID 8196765, PMID 24374639, PMID 7608137, PMID 1332308, PMID 8972579, PMID 8203164